688246.3 (emmamglass/ProbioticsAndWomensHealth): Cysteine and methionine metabolism
Organism: Hallella multisaccharivorax DSM 17128
22 reactions and 28 genes.
The model file names no subsystems; reactions are grouped by the subsystem or pathway that their identifiers have in BiGG, VMH, KEGG or MetaCyc, so a group may be only a fragment of its pathway.
Identifiers like pdn:HMPREF9137_0880 are KEGG genes, often of other species, which seem to stand in for this genome's matching genes.

1. (R)-2-hydroxyacid:NAD+ oxidoreductase (rxn04934_c), EC 1.1.1.272, 1.1.1.337
   (2R)-3-Sulfolactate + NAD <-> 3-Sulfopyruvate + NADH + H+  (cytosol)
   Genes: pdn:HMPREF9137_0880

2. L-Cysteate:2-oxoglutarate aminotransferase (rxn33740_c), EC 2.6.1.1
   L-Cysteate + 2-Oxoglutarate <-> L-Glutamate + 3-Sulfopyruvate  (cytosol)
   Genes: pfus:ADJ77_04310 or pdt:Prede_0536

3. 2-keto-4-methylthiobutyrate transamination (rxn32249_c), EC 2.6.1.5, 2.6.1.57
   4-methylthio 2-oxobutyrate + L-Glutamate <-> 2-Oxoglutarate + L-Methionine  (cytosol)
   Genes: mdv:C5Q96_00430

4. 3-Sulfino-L-Alanine:2-Oxoglutarate Aminotransferase (rxn33295_c), EC 2.6.1.1
   3-Sulfinoalanine + 2-Oxoglutarate <-> 3-Sulfinopyruvate + L-Glutamate  (cytosol)
   Genes: pfus:ADJ77_04310 or pdt:Prede_0536

5. CGT (rxn34671_c), EC 2.6.1.1, 2.6.1.3
   Mercaptopyruvate + L-Glutamate <-> 2-Oxoglutarate + L-Cysteine  (cytosol)
   Genes: pfus:ADJ77_04310 or pdt:Prede_0536

6. L-Cysteine Hydrogen-Sulfide-Lyase (Deaminating; Pyruvate-Forming) (rxn33352_c), EC 4.1.99.1, 4.4.1.1, 4.4.1.28
   H2O + L-Cysteine -> NH3 + Pyruvate + H+ + H2S  (cytosol)
   Genes: mvu:Metvu_0638 or pdt:Prede_0191 or pdt:Prede_1613

7. L-Cystine L-Cysteine-Lyase (Deaminating) (rxn01735_c), EC 4.4.1.1, 4.4.1.8
   L-Cystine + H2O <-> Thiocysteine + NH3 + Pyruvate  (cytosol)
   Genes: pdt:Prede_0191 or pdt:Prede_1613

8. O-Acetyl-L-Homoserine:Hydrogen Sulfide S-(3-Amino-3-Carboxypropyl)Transferase (rxn35281_c), EC 2.5.1.49, 4.2.99.10
   O-Acetyl-L-homoserine + H2S -> Homocysteine + Acetate  (cytosol)
   Genes: pdt:Prede_1612 or pdn:HMPREF9137_0235

9. 5-Methyltetrahydrofolate:L-homocysteine S-methyltransferase (rxn35345_c), EC 2.1.1.13
   Homocysteine + 5-Methyltetrahydrofolate <-> L-Methionine + Tetrahydrofolate  (cytosol)
   Genes: tfo:BFO_0838 or pdt:Prede_0762 or daa:AKL17_2636

10. L-methionine:oxidized-thioredoxin S-oxidoreductase (rxn06077_c), EC 1.8.4.13, 1.8.4.14
   H2O + L-Methionine + trdox <-> L-Methionine S-oxide + trdrd  (cytosol)
   Genes: pro:HMPREF0669_01290

11. Methionine Adenosyltransferase (rxn28979_c), EC 2.5.1.6
   H2O + ATP + L-Methionine -> Phosphate + PPi + S-Adenosyl-L-methionine + H+  (cytosol)
   Genes: poc:NCTC13071_00616

12. DNA (cytosine-5-)-methyltransferase (rxn35283_c), EC 2.1.1.37
   DNA cytosine + S-Adenosyl-L-methionine <-> DNA 5-methylcytosine + S-Adenosyl-homocysteine + H+  (cytosol)
   Genes: azi:AzCIB_0130 or ank:AnaeK_3948 or calo:Cal7507_0613 or poc:NCTC13071_00769

13. S-Adenosyl-L-homocysteine homocysteinylribohydrolase (rxn00143_c), EC 3.2.2.9
   H2O + S-Adenosyl-homocysteine <-> S-Ribosylhomocysteine + Adenine  (cytosol)
   Genes: pfus:ADJ77_07765

14. 5'-methylthioadenosine nucleosidase (rxn30734_c), EC 3.2.2.16, 3.2.2.9
   5-Methylthioadenosine + H2O <-> 5-Methylthio-D-ribose + Adenine  (cytosol)
   Genes: pfus:ADJ77_07765

15. S-(5-deoxy-D-ribos-5-yl)-L-homocysteine homocysteine-lyase[(4S)-4,5-dihydroxypentan-2,3-dione-forming] (rxn14169_c), EC 4.4.1.21
   S-Ribosylhomocysteine -> N-(3-Oxododecanoyl)homoserine lactone + Homocysteine  (cytosol)
   Genes: pmz:HMPREF0659_A7345

16. 5-Methyltetrahydropteroyltriglutamate---Homocysteine S-Methyltransferase (rxn35284_c), EC 2.1.1.14
   Homocysteine + 5-Methyltetrahydropteroyltri-L-glutamate -> L-Methionine + Tetrahydropteroyltri-L-glutamate  (cytosol)
   Genes: ran:Riean_0510

17. Cysteine Synthase (rxn32343_c), EC 2.5.1.47, 2.5.1.65
   H2S + O-Acetyl-L-serine -> Acetate + L-Cysteine  (cytosol)
   Genes: pfla:Pflav_073950 or pdt:Prede_0975

18. Homoserine O-Succinyltransferase (rxn33981_c), EC 2.3.1.46
   Succinyl-CoA + L-Homoserine -> O-Succinyl-L-homoserine + CoA  (cytosol)
   Genes: poc:NCTC13071_01516

19. Acetyl-CoA:L-homoserine O-acetyltransferase (rxn01303_c), EC 2.3.1.31
   Acetyl-CoA + L-Homoserine -> CoA + O-Acetyl-L-homoserine  (cytosol)
   Genes: poc:NCTC13071_01516

20. Serine Acetyltransferase (rxn27109_c), EC 2.3.1.30
   Acetyl-CoA + L-Serine <-> CoA + O-Acetyl-L-serine  (cytosol)
   Genes: ebm:SG0102_29680 or poc:NCTC13071_02062 or pmz:HMPREF0659_A5906

21. L-Serine hydro-lyase (deaminating) (rxn00426_c), EC 4.3.1.17
   L-Serine <-> Dehydroalanine + H2O  (cytosol)
   Genes: pdt:Prede_0918

22. Beta-cystathionase (rxn30634_c), EC 4.4.1.8
   (2R)-2-azaniumyl-4-{[(2R)-2-azaniumyl-2-carboxylatoethyl]sulfanyl}butanoate + H2O -> NH3 + Pyruvate + Homocysteine  (cytosol)
   Genes: pdt:Prede_0191 or pdt:Prede_1613

Genes: pdt:Prede_1612, pdn:HMPREF9137_0235, pro:HMPREF0669_01290, pdn:HMPREF9137_0880, mdv:C5Q96_00430, tfo:BFO_0838, pdt:Prede_0762, daa:AKL17_2636, azi:AzCIB_0130, ank:AnaeK_3948, calo:Cal7507_0613, poc:NCTC13071_00769, pmz:HMPREF0659_A7345, poc:NCTC13071_01516, ebm:SG0102_29680, poc:NCTC13071_02062, pmz:HMPREF0659_A5906, pfus:ADJ77_04310, pdt:Prede_0536, pfla:Pflav_073950, pdt:Prede_0975, pdt:Prede_0918, mvu:Metvu_0638, pdt:Prede_0191, pdt:Prede_1613, poc:NCTC13071_00616, pfus:ADJ77_07765, ran:Riean_0510